One subsystem of AGORA2 Escherichia coli KTE15, a genome-scale metabolic model of Escherichia coli KTE15, version 2.01: 1141 reactions (part 6 of 6).

- H+ [periplasm] + SCH 57871 Glucuronide [periplasm] -> H+ [cytosol] + SCH 57871 Glucuronide [cytosol]. Glucuronate transport in via proton symport SCH 57871 Glucuronide, periplasmatic, no gene assigned.
- SCH 57871 [cytosol] -> SCH 57871 [periplasm]. beta-glucuronidase reaction product export SCH 57871, periplasmatic, no gene assigned.
- SCH 57871 [extracellular space] <-> SCH 57871 [periplasm]. SCH 57871 diffusion extracellular to periplasm, no gene assigned.
- selenite [extracellular space] <-> selenite [periplasm]. selenite diffusion extracellular to periplasm, no gene assigned.
- selenate [extracellular space] <-> selenate [periplasm]. selenate diffusion extracellular to periplasm, no gene assigned.
- D-serine [extracellular space] <-> D-serine [periplasm]. D-serine diffusion extracellular to periplasm, no gene assigned.
- H+ [periplasm] + D-serine [periplasm] <-> H+ [cytosol] + D-serine [cytosol]. d_Serine transport via proton symport, periplasmatic, no gene assigned.
- L-serine [extracellular space] <-> L-serine [periplasm]. L-serine diffusion extracellular to periplasm, no gene assigned.
- H+ [periplasm] + L-serine [periplasm] -> H+ [cytosol] + L-serine [cytosol]. Major Facilitator (Mfs) Tcdb:2.A.18.8.1, periplasmatic, no gene assigned.
- L-serine [periplasm] <-> L-serine [cytosol]. Major Facilitator (Mfs) Tcdb:2.A.1.44.1, periplasmatic, no gene assigned.
- Nw 1689 Acyl Glucuronide [extracellular space] <-> Nw 1689 Acyl Glucuronide [periplasm]. Nw 1689 Acyl Glucuronide diffusion extracellular to periplasm, no gene assigned.
- H+ [periplasm] + Nw 1689 Acyl Glucuronide [periplasm] -> H+ [cytosol] + Nw 1689 Acyl Glucuronide [cytosol]. Glucuronate transport in via proton symport Nw 1689 Acyl Glucuronide, periplasmatic, no gene assigned.
- Nw 1689 (N-Dealkylated Safinamide) [cytosol] -> Nw 1689 (N-Dealkylated Safinamide) [periplasm]. beta-glucuronidase reaction product export Nw 1689 (N-Dealkylated Safinamide), periplasmatic, no gene assigned.
- Nw 1689 (N-Dealkylated Safinamide) [extracellular space] <-> Nw 1689 (N-Dealkylated Safinamide) [periplasm]. Nw 1689 (N-Dealkylated Safinamide) diffusion extracellular to periplasm, no gene assigned.
- Sulfathiazole Glucuronide [extracellular space] <-> Sulfathiazole Glucuronide [periplasm]. Sulfathiazole Glucuronide diffusion extracellular to periplasm, no gene assigned.
- H+ [periplasm] + Sulfathiazole Glucuronide [periplasm] -> H+ [cytosol] + Sulfathiazole Glucuronide [cytosol]. Glucuronate transport in via proton symport Sulfathiazole Glucuronide, periplasmatic, no gene assigned.
- Sulfathiazole [cytosol] -> Sulfathiazole [periplasm]. beta-glucuronidase reaction product export Sulfathiazole, periplasmatic, no gene assigned.
- Sulfathiazole [extracellular space] <-> Sulfathiazole [periplasm]. Sulfathiazole diffusion extracellular to periplasm, no gene assigned.
- Siroheme [extracellular space] <-> Siroheme [periplasm]. Siroheme diffusion extracellular to periplasm, no gene assigned.
- ATP [cytosol] + H2O [cytosol] + Siroheme [periplasm] -> ADP [cytosol] + H+ [cytosol] + phosphate [cytosol] + Siroheme [cytosol]. Siroheme transport via ABC system, periplasmatic, no gene assigned.
- simvastatin-acyl-glucuronide [extracellular space] <-> simvastatin-acyl-glucuronide [periplasm]. simvastatin-acyl-glucuronide diffusion extracellular to periplasm, no gene assigned.
- H+ [periplasm] + simvastatin-acyl-glucuronide [periplasm] -> H+ [cytosol] + simvastatin-acyl-glucuronide [cytosol]. Glucuronate transport in via proton symport simvastatin-acyl-glucuronide, periplasmatic, no gene assigned.
- 2-Sulfamoylacetylphenol Glucuronide [extracellular space] <-> 2-Sulfamoylacetylphenol Glucuronide [periplasm]. 2-Sulfamoylacetylphenol Glucuronide diffusion extracellular to periplasm, no gene assigned.
- H+ [periplasm] + 2-Sulfamoylacetylphenol Glucuronide [periplasm] -> H+ [cytosol] + 2-Sulfamoylacetylphenol Glucuronide [cytosol]. Glucuronate transport in via proton symport 2-Sulfamoylacetylphenol Glucuronide, periplasmatic, no gene assigned.
- 2-Sulfamoylacetylphenol [cytosol] -> 2-Sulfamoylacetylphenol [periplasm]. beta-glucuronidase reaction product export 2-Sulfamoylacetylphenol, periplasmatic, no gene assigned.
- 2-Sulfamoylacetylphenol [extracellular space] <-> 2-Sulfamoylacetylphenol [periplasm]. 2-Sulfamoylacetylphenol diffusion extracellular to periplasm, no gene assigned.
- simvastatin dihydroxy acid form [cytosol] -> simvastatin dihydroxy acid form [periplasm]. beta-glucuronidase reaction product export simvastatin dihydroxy acid form, periplasmatic, no gene assigned.
- simvastatin dihydroxy acid form [extracellular space] <-> simvastatin dihydroxy acid form [periplasm]. simvastatin dihydroxy acid form diffusion extracellular to periplasm, no gene assigned.
- SN38 glucuronide [extracellular space] <-> SN38 glucuronide [periplasm]. SN38 glucuronide diffusion extracellular to periplasm, no gene assigned.
- H+ [periplasm] + SN38 glucuronide [periplasm] -> H+ [cytosol] + SN38 glucuronide [cytosol]. Glucuronate transport in via proton symport SN38 glucuronide, periplasmatic, no gene assigned.
- SN-38 [cytosol] -> SN-38 [periplasm]. beta-glucuronidase reaction product export SN-38 (active metabolite of irinotecan), periplasmatic, no gene assigned.
- SN-38 [extracellular space] <-> SN-38 [periplasm]. SN-38 diffusion extracellular to periplasm, no gene assigned.
- sulfate [extracellular space] <-> sulfate [periplasm]. sulfate diffusion extracellular to periplasm, no gene assigned.
- H+ [periplasm] + sulfate [periplasm] <-> H+ [cytosol] + sulfate [cytosol]. sulfate transport in via proton symport, periplasmatic, no gene assigned.
- ATP [cytosol] + H2O [cytosol] + sulfate [periplasm] -> ADP [cytosol] + H+ [cytosol] + phosphate [cytosol] + sulfate [cytosol]. sulfate transport via ABC system, periplasmatic (EC 3.6.3.25), no gene assigned.
- Spermidine [extracellular space] <-> Spermidine [periplasm]. Spermidine diffusion extracellular to periplasm, no gene assigned.
- ATP [cytosol] + H2O [cytosol] + Spermidine [periplasm] -> ADP [cytosol] + H+ [cytosol] + phosphate [cytosol] + Spermidine [cytosol]. spermidine transport via ABC system, periplasmatic (EC 3.6.3.31), no gene assigned.
- Sulfinpyrazone Glucuronide [extracellular space] <-> Sulfinpyrazone Glucuronide [periplasm]. Sulfinpyrazone Glucuronide diffusion extracellular to periplasm, no gene assigned.
- H+ [periplasm] + Sulfinpyrazone Glucuronide [periplasm] -> H+ [cytosol] + Sulfinpyrazone Glucuronide [cytosol]. Glucuronate transport in via proton symport Sulfinpyrazone Glucuronide, periplasmatic, no gene assigned.
- Sulfinpyrazone Sulfone Glucuronide [extracellular space] <-> Sulfinpyrazone Sulfone Glucuronide [periplasm]. Sulfinpyrazone Sulfone Glucuronide diffusion extracellular to periplasm, no gene assigned.
- H+ [periplasm] + Sulfinpyrazone Sulfone Glucuronide [periplasm] -> H+ [cytosol] + Sulfinpyrazone Sulfone Glucuronide [cytosol]. Glucuronate transport in via proton symport Sulfinpyrazone Sulfone Glucuronide, periplasmatic, no gene assigned.
- Sulfinpyrazone Sulfone [cytosol] -> Sulfinpyrazone Sulfone [periplasm]. beta-glucuronidase reaction product export Sulfinpyrazone Sulfone, periplasmatic, no gene assigned.
- Sulfinpyrazone Sulfone [extracellular space] <-> Sulfinpyrazone Sulfone [periplasm]. Sulfinpyrazone Sulfone diffusion extracellular to periplasm, no gene assigned.
- Sulfinpyrazone [cytosol] -> Sulfinpyrazone [periplasm]. beta-glucuronidase reaction product export Sulfinpyrazone, periplasmatic, no gene assigned.
- Sulfinpyrazone [extracellular space] <-> Sulfinpyrazone [periplasm]. Sulfinpyrazone diffusion extracellular to periplasm, no gene assigned.
- Sitagliptin M3 (Ether Glucuronide Conjugate Of A Hydroxylated Derivative) [extracellular space] <-> Sitagliptin M3 (Ether Glucuronide Conjugate Of A Hydroxylated Derivative) [periplasm]. Sitagliptin M3 (Ether Glucuronide Conjugate Of A Hydroxylated Derivative) diffusion extracellular to periplasm, no gene assigned.
- H+ [periplasm] + Sitagliptin M3 (Ether Glucuronide Conjugate Of A Hydroxylated Derivative) [periplasm] -> H+ [cytosol] + Sitagliptin M3 (Ether Glucuronide Conjugate Of A Hydroxylated Derivative) [cytosol]. Glucuronate transport in via proton symport Sitagliptin M3 (Ether Glucuronide Conjugate Of A Hydroxylated Derivative), periplasm... <Preview truncated at 128 characters>, no gene assigned.
- Sitagliptin M4 (N-Carbomyl Glucuronide Conjugate) [extracellular space] <-> Sitagliptin M4 (N-Carbomyl Glucuronide Conjugate) [periplasm]. Sitagliptin M4 (N-Carbomyl Glucuronide Conjugate) diffusion extracellular to periplasm, no gene assigned.
- H+ [periplasm] + Sitagliptin M4 (N-Carbomyl Glucuronide Conjugate) [periplasm] -> H+ [cytosol] + Sitagliptin M4 (N-Carbomyl Glucuronide Conjugate) [cytosol]. Glucuronate transport in via proton symport Sitagliptin M4 (N-Carbomyl Glucuronide Conjugate), periplasmatic, no gene assigned.
- Sitagliptin [cytosol] -> Sitagliptin [periplasm]. beta-glucuronidase reaction product export Sitagliptin, periplasmatic, no gene assigned.
- Sitagliptin [extracellular space] <-> Sitagliptin [periplasm]. Sitagliptin diffusion extracellular to periplasm, no gene assigned.
- Stachyose [extracellular space] <-> Stachyose [periplasm]. Stachyose diffusion extracellular to periplasm, no gene assigned.
- ATP [cytosol] + H2O [cytosol] + Stachyose [periplasm] -> ADP [cytosol] + H+ [cytosol] + phosphate [cytosol] + Stachyose [cytosol]. stachyose transport via ABC system (import), periplasmatic, no gene assigned.
- Sucrose [extracellular space] <-> Sucrose [periplasm]. Sucrose diffusion extracellular to periplasm, no gene assigned.
- Phosphoenolpyruvate [cytosol] + Sucrose [periplasm] -> Pyruvate [cytosol] + Sucrose 6-phosphate [cytosol]. sucrose transport via PEP:Pyr PTS, periplasmatic, no gene assigned.
- sulfoacetate [extracellular space] <-> sulfoacetate [periplasm]. sulfoacetate diffusion extracellular to periplasm, no gene assigned.
- ATP [cytosol] + H2O [cytosol] + sulfoacetate [periplasm] -> ADP [cytosol] + H+ [cytosol] + phosphate [cytosol] + sulfoacetate [cytosol]. sulfoacetate transport via ABC system, periplasmatic, no gene assigned.
- S-4-Hydroxywarfarin Glucuronate [extracellular space] <-> S-4-Hydroxywarfarin Glucuronate [periplasm]. S-4-Hydroxywarfarin Glucuronate diffusion extracellular to periplasm, no gene assigned.
- S-4-Hydroxywarfarin Glucuronate [periplasm] + H+ [periplasm] -> S-4-Hydroxywarfarin Glucuronate [cytosol] + H+ [cytosol]. Glucuronate transport in via proton symport S-4-Hydroxywarfarin Glucuronate, periplasmatic, no gene assigned.
- S-4-Hydroxywarfarin [cytosol] -> S-4-Hydroxywarfarin [periplasm]. beta-glucuronidase reaction product export S-4-Hydroxywarfarin, periplasmatic, no gene assigned.
- S-4-Hydroxywarfarin [extracellular space] <-> S-4-Hydroxywarfarin [periplasm]. S-4-Hydroxywarfarin diffusion extracellular to periplasm, no gene assigned.
- S-6-Hydroxywarfarin Glucuronate [extracellular space] <-> S-6-Hydroxywarfarin Glucuronate [periplasm]. S-6-Hydroxywarfarin Glucuronate diffusion extracellular to periplasm, no gene assigned.
- S-6-Hydroxywarfarin Glucuronate [periplasm] + H+ [periplasm] -> S-6-Hydroxywarfarin Glucuronate [cytosol] + H+ [cytosol]. Glucuronate transport in via proton symport S-6-Hydroxywarfarin Glucuronate, periplasmatic, no gene assigned.
- S-6-Hydroxywarfarin [cytosol] -> S-6-Hydroxywarfarin [periplasm]. beta-glucuronidase reaction product export S-6-Hydroxywarfarin, periplasmatic, no gene assigned.
- S-6-Hydroxywarfarin [extracellular space] <-> S-6-Hydroxywarfarin [periplasm]. S-6-Hydroxywarfarin diffusion extracellular to periplasm, no gene assigned.
- D-Tagaturonate [extracellular space] <-> D-Tagaturonate [periplasm]. D-Tagaturonate diffusion extracellular to periplasm, no gene assigned.
- ATP [cytosol] + H2O [cytosol] + D-Tagaturonate [periplasm] -> ADP [cytosol] + H+ [cytosol] + phosphate [cytosol] + D-Tagaturonate [cytosol]. D-Tagaturonate transport via ABC system, periplasmatic, no gene assigned.
- N-(2-Methyl-3-Chlorophenyl)-Anthranilic Acid [extracellular space] <-> N-(2-Methyl-3-Chlorophenyl)-Anthranilic Acid [periplasm]. N-(2-Methyl-3-Chlorophenyl)-Anthranilic Acid diffusion extracellular to periplasm, no gene assigned.
- H+ [periplasm] + N-(2-Methyl-3-Chlorophenyl)-Anthranilic Acid [periplasm] -> H+ [cytosol] + N-(2-Methyl-3-Chlorophenyl)-Anthranilic Acid [cytosol]. Glucuronate transport in via proton symport N-(2-Methyl-3-Chlorophenyl)-Anthranilic Acid, periplasmatic, no gene assigned.
- Taurine [extracellular space] <-> Taurine [periplasm]. Taurine diffusion extracellular to periplasm, no gene assigned.
- ATP [cytosol] + H2O [cytosol] + Taurine [periplasm] -> ADP [cytosol] + H+ [cytosol] + phosphate [cytosol] + Taurine [cytosol]. taurine transport via ABC system, periplasmatic (EC 3.6.3.36), no gene assigned.
- taurocholate [extracellular space] <-> taurocholate [periplasm]. Taurocholate diffusion extracellular to periplasm, no gene assigned.
- taurochenodeoxycholate [extracellular space] <-> taurochenodeoxycholate [periplasm]. taurochenodeoxycholate diffusion extracellular to periplasm, no gene assigned.
- Taurodeoxycholic acid [extracellular space] <-> Taurodeoxycholic acid [periplasm]. Taurodeoxycholic acid diffusion extracellular to periplasm, no gene assigned.
- Troglitazone Glucuronide [extracellular space] <-> Troglitazone Glucuronide [periplasm]. Troglitazone Glucuronide diffusion extracellular to periplasm, no gene assigned.
- H+ [periplasm] + Troglitazone Glucuronide [periplasm] -> H+ [cytosol] + Troglitazone Glucuronide [cytosol]. Glucuronate transport in via proton symport Troglitazone Glucuronide, periplasmatic, no gene assigned.
- Troglitazone [cytosol] -> Troglitazone [periplasm]. beta-glucuronidase reaction product export Troglitazone, periplasmatic, no gene assigned.
- Troglitazone [extracellular space] <-> Troglitazone [periplasm]. Troglitazone diffusion extracellular to periplasm, no gene assigned.
- 5,6,7,8-Tetrahydrofolate [cytosol] -> 5,6,7,8-Tetrahydrofolate [periplasm]. Tetrahydrofolate secretion, periplasmatic, no gene assigned.
- 5,6,7,8-Tetrahydrofolate [extracellular space] <-> 5,6,7,8-Tetrahydrofolate [periplasm]. 5,6,7,8-Tetrahydrofolate diffusion extracellular to periplasm, no gene assigned.
- Thiamin [extracellular space] <-> Thiamin [periplasm]. Thiamin diffusion extracellular to periplasm, no gene assigned.
- ATP [cytosol] + H2O [cytosol] + Thiamin [periplasm] -> ADP [cytosol] + H+ [cytosol] + phosphate [cytosol] + Thiamin [cytosol]. thiamine transport via ABC system, periplasmatic, no gene assigned.
- H+ [cytosol] + Thiamin [periplasm] <-> H+ [periplasm] + Thiamin [cytosol]. Thiamine Transport in via Proton Antiport, periplasmatic, no gene assigned.
- L-threonine [extracellular space] <-> L-threonine [periplasm]. L-threonine diffusion extracellular to periplasm, no gene assigned.
- H+ [periplasm] + L-threonine [periplasm] <-> H+ [cytosol] + L-threonine [cytosol]. L-threonine reversible transport via proton symport, periplasmatic, no gene assigned.
- thiomethyl-sulphoxide-conjugate-acetaminophen [cytosol] -> thiomethyl-sulphoxide-conjugate-acetaminophen [periplasm]. beta-glucuronidase reaction product export thiomethyl-sulphoxide-conjugate-acetaminophen, periplasmatic, no gene assigned.
- thiomethyl-sulphoxide-conjugate-acetaminophen [extracellular space] <-> thiomethyl-sulphoxide-conjugate-acetaminophen [periplasm]. thiomethyl-sulphoxide-conjugate-acetaminophen diffusion extracellular to periplasm, no gene assigned.
- Thymidine [extracellular space] <-> Thymidine [periplasm]. Thymidine diffusion extracellular to periplasm, no gene assigned.
- H+ [periplasm] + Thymidine [periplasm] <-> H+ [cytosol] + Thymidine [cytosol]. Thymidine Transport in via Proton Symport Reversible, periplasmatic, no gene assigned.
- Tolfenamic Acid 1A [cytosol] -> Tolfenamic Acid 1A [periplasm]. beta-glucuronidase reaction product export Tolfenamic Acid 1A, periplasmatic, no gene assigned.
- Tolfenamic Acid 1A [extracellular space] <-> Tolfenamic Acid 1A [periplasm]. Tolfenamic Acid 1A diffusion extracellular to periplasm, no gene assigned.
- Tolfenamic Acid 1B [cytosol] -> Tolfenamic Acid 1B [periplasm]. beta-glucuronidase reaction product export Tolfenamic Acid 1B, periplasmatic, no gene assigned.
- Tolfenamic Acid 1B [extracellular space] <-> Tolfenamic Acid 1B [periplasm]. Tolfenamic Acid 1B diffusion extracellular to periplasm, no gene assigned.
- Tolfenamic Acid 1X [cytosol] -> Tolfenamic Acid 1X [periplasm]. beta-glucuronidase reaction product export Tolfenamic Acid 1X, periplasmatic, no gene assigned.
- Tolfenamic Acid 1X [extracellular space] <-> Tolfenamic Acid 1X [periplasm]. Tolfenamic Acid 1X diffusion extracellular to periplasm, no gene assigned.
- Tolfenamic Acid 2A [cytosol] -> Tolfenamic Acid 2A [periplasm]. beta-glucuronidase reaction product export Tolfenamic Acid 2A, periplasmatic, no gene assigned.
- Tolfenamic Acid 2A [extracellular space] <-> Tolfenamic Acid 2A [periplasm]. Tolfenamic Acid 2A diffusion extracellular to periplasm, no gene assigned.
- Tolfenamic Acid 2 [cytosol] -> Tolfenamic Acid 2 [periplasm]. beta-glucuronidase reaction product export Tolfenamic Acid 2, periplasmatic, no gene assigned.
- Tolfenamic Acid 2 [extracellular space] <-> Tolfenamic Acid 2 [periplasm]. Tolfenamic Acid 2 diffusion extracellular to periplasm, no gene assigned.
- Tolfenamic Acid 3 [cytosol] -> Tolfenamic Acid 3 [periplasm]. beta-glucuronidase reaction product export Tolfenamic Acid 3, periplasmatic, no gene assigned.
- Tolfenamic Acid 3 [extracellular space] <-> Tolfenamic Acid 3 [periplasm]. Tolfenamic Acid 3 diffusion extracellular to periplasm, no gene assigned.
- Tolfenamic Acid 4 [cytosol] -> Tolfenamic Acid 4 [periplasm]. beta-glucuronidase reaction product export Tolfenamic Acid 4, periplasmatic, no gene assigned.
- Tolfenamic Acid 4 [extracellular space] <-> Tolfenamic Acid 4 [periplasm]. Tolfenamic Acid 4 diffusion extracellular to periplasm, no gene assigned.
- N-(2-Hydroxymethyl-3-Chlorophenyl)-Anthranilic Acid [extracellular space] <-> N-(2-Hydroxymethyl-3-Chlorophenyl)-Anthranilic Acid [periplasm]. N-(2-Hydroxymethyl-3-Chlorophenyl)-Anthranilic Acid  diffusion extracellular to periplasm, no gene assigned.
- H+ [periplasm] + N-(2-Hydroxymethyl-3-Chlorophenyl)-Anthranilic Acid [periplasm] -> H+ [cytosol] + N-(2-Hydroxymethyl-3-Chlorophenyl)-Anthranilic Acid [cytosol]. Glucuronate transport in via proton symport N-(2-Hydroxymethyl-3-Chlorophenyl)-Anthranilic Acid, periplasmatic, no gene assigned.
- N-(2-Hydroxymethyl-3-Chloro-4-Hydroxyphenyl)-Anthranilic Acid [extracellular space] <-> N-(2-Hydroxymethyl-3-Chloro-4-Hydroxyphenyl)-Anthranilic Acid [periplasm]. N-(2-Hydroxymethyl-3-Chloro-4-Hydroxyphenyl)-Anthranilic Acid  diffusion extracellular to periplasm, no gene assigned.
- H+ [periplasm] + N-(2-Hydroxymethyl-3-Chloro-4-Hydroxyphenyl)-Anthranilic Acid [periplasm] -> H+ [cytosol] + N-(2-Hydroxymethyl-3-Chloro-4-Hydroxyphenyl)-Anthranilic Acid [cytosol]. Glucuronate transport in via proton symport N-(2-Hydroxymethyl-3-Chloro-4-Hydroxyphenyl)-Anthranilic Acid, periplasmatic, no gene assigned.
- N-(2-Formyl-3-Chlorophenyl) Anthranilic Acid [extracellular space] <-> N-(2-Formyl-3-Chlorophenyl) Anthranilic Acid [periplasm]. N-(2-Formyl-3-Chlorophenyl) Anthranilic Acid  diffusion extracellular to periplasm, no gene assigned.
- H+ [periplasm] + N-(2-Formyl-3-Chlorophenyl) Anthranilic Acid [periplasm] -> H+ [cytosol] + N-(2-Formyl-3-Chlorophenyl) Anthranilic Acid [cytosol]. Glucuronate transport in via proton symport N-(2-Formyl-3-Chlorophenyl) Anthranilic Acid, periplasmatic, no gene assigned.
- Tolfenamic Acid M4A [extracellular space] <-> Tolfenamic Acid M4A [periplasm]. Tolfenamic Acid M4A diffusion extracellular to periplasm, no gene assigned.
- H+ [periplasm] + Tolfenamic Acid M4A [periplasm] -> H+ [cytosol] + Tolfenamic Acid M4A [cytosol]. Glucuronate transport in via proton symport Tolfenamic Acid M4A, periplasmatic, no gene assigned.
- N-(2-Methyl-3- Chloro-4-Hydroxyphenyl)-Anthranilic Acid [extracellular space] <-> N-(2-Methyl-3- Chloro-4-Hydroxyphenyl)-Anthranilic Acid [periplasm]. N-(2-Methyl-3- Chloro-4-Hydroxyphenyl)-Anthranilic Acid  diffusion extracellular to periplasm, no gene assigned.
- H+ [periplasm] + N-(2-Methyl-3- Chloro-4-Hydroxyphenyl)-Anthranilic Acid [periplasm] -> H+ [cytosol] + N-(2-Methyl-3- Chloro-4-Hydroxyphenyl)-Anthranilic Acid [cytosol]. Glucuronate transport in via proton symport N-(2-Methyl-3- Chloro-4-Hydroxyphenyl)-Anthranilic Acid, periplasmatic, no gene assigned.
- Tolfenamic Acid M5A [extracellular space] <-> Tolfenamic Acid M5A [periplasm]. Tolfenamic Acid M5A diffusion extracellular to periplasm, no gene assigned.
- H+ [periplasm] + Tolfenamic Acid M5A [periplasm] -> H+ [cytosol] + Tolfenamic Acid M5A [cytosol]. Glucuronate transport in via proton symport Tolfenamic Acid M5A, periplasmatic, no gene assigned.
- Tolfenamic Acid M5B [extracellular space] <-> Tolfenamic Acid M5B [periplasm]. Tolfenamic Acid M5B diffusion extracellular to periplasm, no gene assigned.
- H+ [periplasm] + Tolfenamic Acid M5B [periplasm] -> H+ [cytosol] + Tolfenamic Acid M5B [cytosol]. Glucuronate transport in via proton symport Tolfenamic Acid M5B, periplasmatic, no gene assigned.
- N-(2-Methyl-3-Chloro-5-Hydroxyphenyl)-Anthranilic Acid [extracellular space] <-> N-(2-Methyl-3-Chloro-5-Hydroxyphenyl)-Anthranilic Acid [periplasm]. N-(2-Methyl-3-Chloro-5-Hydroxyphenyl)-Anthranilic Acid  diffusion extracellular to periplasm, no gene assigned.
- H+ [periplasm] + N-(2-Methyl-3-Chloro-5-Hydroxyphenyl)-Anthranilic Acid [periplasm] -> H+ [cytosol] + N-(2-Methyl-3-Chloro-5-Hydroxyphenyl)-Anthranilic Acid [cytosol]. Glucuronate transport in via proton symport N-(2-Methyl-3-Chloro-5-Hydroxyphenyl)-Anthranilic Acid, periplasmatic, no gene assigned.
- N-(2-Methyl-3-Chloro-5-Hydroxyphenyl)-Anthranilic Acid [cytosol] -> N-(2-Methyl-3-Chloro-5-Hydroxyphenyl)-Anthranilic Acid [periplasm]. beta-glucuronidase reaction product export N-(2-Methyl-3-Chloro-5-Hydroxyphenyl)-Anthranilic Acid, periplasmatic, no gene assigned.
- N-(2-Carboxy-3-Chlorophenyl)-Anthranilic Acid [extracellular space] <-> N-(2-Carboxy-3-Chlorophenyl)-Anthranilic Acid [periplasm]. N-(2-Carboxy-3-Chlorophenyl)-Anthranilic Acid  diffusion extracellular to periplasm, no gene assigned.
- H+ [periplasm] + N-(2-Carboxy-3-Chlorophenyl)-Anthranilic Acid [periplasm] -> H+ [cytosol] + N-(2-Carboxy-3-Chlorophenyl)-Anthranilic Acid [cytosol]. Glucuronate transport in via proton symport N-(2-Carboxy-3-Chlorophenyl)-Anthranilic Acid, periplasmatic, no gene assigned.
- N-(2-Methyl-3-Chloro-4-Metoxyphenyl)-Anthranilic Acid [extracellular space] <-> N-(2-Methyl-3-Chloro-4-Metoxyphenyl)-Anthranilic Acid [periplasm]. N-(2-Methyl-3-Chloro-4-Metoxyphenyl)-Anthranilic Acid  diffusion extracellular to periplasm, no gene assigned.
- H+ [periplasm] + N-(2-Methyl-3-Chloro-4-Metoxyphenyl)-Anthranilic Acid [periplasm] -> H+ [cytosol] + N-(2-Methyl-3-Chloro-4-Metoxyphenyl)-Anthranilic Acid [cytosol]. Glucuronate transport in via proton symport N-(2-Methyl-3-Chloro-4-Metoxyphenyl)-Anthranilic Acid, periplasmatic, no gene assigned.
- Tolfenamic Acid [cytosol] -> Tolfenamic Acid [periplasm]. beta-glucuronidase reaction product export Tolfenamic Acid, periplasmatic, no gene assigned.
- Tolfenamic Acid [extracellular space] <-> Tolfenamic Acid [periplasm]. Tolfenamic Acid diffusion extracellular to periplasm, no gene assigned.
- Telmisartan Glucuronide [extracellular space] <-> Telmisartan Glucuronide [periplasm]. Telmisartan Glucuronide diffusion extracellular to periplasm, no gene assigned.
- H+ [periplasm] + Telmisartan Glucuronide [periplasm] -> H+ [cytosol] + Telmisartan Glucuronide [cytosol]. Glucuronate transport in via proton symport Telmisartan Glucuronide, periplasmatic, no gene assigned.
- Telmisartan [cytosol] -> Telmisartan [periplasm]. beta-glucuronidase reaction product export Telmisartan, periplasmatic, no gene assigned.
- Telmisartan [extracellular space] <-> Telmisartan [periplasm]. Telmisartan diffusion extracellular to periplasm, no gene assigned.
- thiomethyl-conjugate-acetaminophen [cytosol] -> thiomethyl-conjugate-acetaminophen [periplasm]. beta-glucuronidase reaction product export thiomethyl-conjugate-acetaminophen, periplasmatic, no gene assigned.
- thiomethyl-conjugate-acetaminophen [extracellular space] <-> thiomethyl-conjugate-acetaminophen [periplasm]. thiomethyl-conjugate-acetaminophen diffusion extracellular to periplasm, no gene assigned.
- Trimethylamine N-oxide [extracellular space] <-> Trimethylamine N-oxide [periplasm]. Trimethylamine N-oxide diffusion extracellular to periplasm, no gene assigned.
- trimethylamine [extracellular space] <-> trimethylamine [periplasm]. trimethylamine diffusion extracellular to periplasm, no gene assigned.
- Tolcapone N-Acetyl Amino Glucuronide [extracellular space] <-> Tolcapone N-Acetyl Amino Glucuronide [periplasm]. Tolcapone N-Acetyl Amino Glucuronide diffusion extracellular to periplasm, no gene assigned.
- H+ [periplasm] + Tolcapone N-Acetyl Amino Glucuronide [periplasm] -> H+ [cytosol] + Tolcapone N-Acetyl Amino Glucuronide [cytosol]. Glucuronate transport in via proton symport Tolcapone N-Acetyl Amino Glucuronide, periplasmatic, no gene assigned.
- Tolcapone N-Acetyl Amino Metabolite [cytosol] -> Tolcapone N-Acetyl Amino Metabolite [periplasm]. beta-glucuronidase reaction product export Tolcapone N-Acetyl Amino Metabolite, periplasmatic, no gene assigned.
- Tolcapone N-Acetyl Amino Metabolite [extracellular space] <-> Tolcapone N-Acetyl Amino Metabolite [periplasm]. Tolcapone N-Acetyl Amino Metabolite diffusion extracellular to periplasm, no gene assigned.
- Tolcapone Amine Glucuronide [extracellular space] <-> Tolcapone Amine Glucuronide [periplasm]. Tolcapone Amine Glucuronide diffusion extracellular to periplasm, no gene assigned.
- H+ [periplasm] + Tolcapone Amine Glucuronide [periplasm] -> H+ [cytosol] + Tolcapone Amine Glucuronide [cytosol]. Glucuronate transport in via proton symport Tolcapone Amine Glucuronide, periplasmatic, no gene assigned.
- Tolcapone Amine Derivative [cytosol] -> Tolcapone Amine Derivative [periplasm]. beta-glucuronidase reaction product export Tolcapone Amine Derivative, periplasmatic, no gene assigned.
- Tolcapone Amine Derivative [extracellular space] <-> Tolcapone Amine Derivative [periplasm]. Tolcapone Amine Derivative diffusion extracellular to periplasm, no gene assigned.
- Tolcapone 3-Beta-D-Glucuronide [extracellular space] <-> Tolcapone 3-Beta-D-Glucuronide [periplasm]. Tolcapone 3-Beta-D-Glucuronide diffusion extracellular to periplasm, no gene assigned.
- H+ [periplasm] + Tolcapone 3-Beta-D-Glucuronide [periplasm] -> H+ [cytosol] + Tolcapone 3-Beta-D-Glucuronide [cytosol]. Glucuronate transport in via proton symport Tolcapone 3-Beta-D-Glucuronide, periplasmatic, no gene assigned.
- Tolcapone [cytosol] -> Tolcapone [periplasm]. beta-glucuronidase reaction product export Tolcapone?Ñ?è, periplasmatic, no gene assigned.
- Tolcapone [extracellular space] <-> Tolcapone [periplasm]. Tolcapone?Ñ?è diffusion extracellular to periplasm, no gene assigned.
- Tempol Hydroxylamine [cytosol] -> Tempol Hydroxylamine [periplasm]. beta-glucuronidase reaction product export Tempol Hydroxylamine, periplasmatic, no gene assigned.
- Tempol Hydroxylamine [extracellular space] <-> Tempol Hydroxylamine [periplasm]. Tempol Hydroxylamine diffusion extracellular to periplasm, no gene assigned.
- Tempol 1-O-Glucuronide And 4-O-Glucoside [extracellular space] <-> Tempol 1-O-Glucuronide And 4-O-Glucoside [periplasm]. Tempol 1-O-Glucuronide And 4-O-Glucoside diffusion extracellular to periplasm, no gene assigned.
- H+ [periplasm] + Tempol 1-O-Glucuronide And 4-O-Glucoside [periplasm] -> H+ [cytosol] + Tempol 1-O-Glucuronide And 4-O-Glucoside [cytosol]. Glucuronate transport in via proton symport Tempol 1-O-Glucuronide And 4-O-Glucoside, periplasmatic, no gene assigned.
- Tempol 4-O-Glucuronide [extracellular space] <-> Tempol 4-O-Glucuronide [periplasm]. Tempol 4-O-Glucuronide diffusion extracellular to periplasm, no gene assigned.
- H+ [periplasm] + Tempol 4-O-Glucuronide [periplasm] -> H+ [cytosol] + Tempol 4-O-Glucuronide [cytosol]. Glucuronate transport in via proton symport Tempol 4-O-Glucuronide, periplasmatic, no gene assigned.
- Tempol 4-O-Glucoside [cytosol] -> Tempol 4-O-Glucoside [periplasm]. beta-glucuronidase reaction product export Tempol 4-O-Glucoside, periplasmatic, no gene assigned.
- Tempol 4-O-Glucoside [extracellular space] <-> Tempol 4-O-Glucoside [periplasm]. Tempol 4-O-Glucoside diffusion extracellular to periplasm, no gene assigned.
- Trehalose [extracellular space] <-> Trehalose [periplasm]. Trehalose diffusion extracellular to periplasm, no gene assigned.
- Phosphoenolpyruvate [cytosol] + Trehalose [periplasm] -> Pyruvate [cytosol] + alpha,alpha-Trehalose 6-phosphate [cytosol]. trehalose transport via PEP:Pyr PTS, periplasmatic (EC 2.7.1.69), no gene assigned.
- L-tryptophan [extracellular space] <-> L-tryptophan [periplasm]. L-tryptophan diffusion extracellular to periplasm, no gene assigned.
- H+ [periplasm] + L-tryptophan [periplasm] <-> H+ [cytosol] + L-tryptophan [cytosol]. L-tryptophan reversible transport via proton symport, periplasmatic, no gene assigned.
- thiomethyl-sulphoxide-acetaminophen-glucuronide [extracellular space] <-> thiomethyl-sulphoxide-acetaminophen-glucuronide [periplasm]. thiomethyl-sulphoxide-acetaminophen-glucuronide diffusion extracellular to periplasm, no gene assigned.
- H+ [periplasm] + thiomethyl-sulphoxide-acetaminophen-glucuronide [periplasm] -> H+ [cytosol] + thiomethyl-sulphoxide-acetaminophen-glucuronide [cytosol]. Glucuronate transport in via proton symport thiomethyl-sulphoxide-acetaminophen-glucuronide, periplasmatic, no gene assigned.
- thiosulfate(2-) [extracellular space] <-> thiosulfate(2-) [periplasm]. thiosulfate(2-) diffusion extracellular to periplasm, no gene assigned.
- ATP [cytosol] + H2O [cytosol] + thiosulfate(2-) [periplasm] -> ADP [cytosol] + H+ [cytosol] + phosphate [cytosol] + thiosulfate(2-) [cytosol]. thiosulfate transport via ABC system, periplasmatic (EC 3.6.3.25), no gene assigned.
- tetradecanoate (n-C14:0) [extracellular space] <-> tetradecanoate (n-C14:0) [periplasm]. tetradecanoate (n-C14:0) diffusion extracellular to periplasm, no gene assigned.
- H+ [periplasm] + tetradecanoate (n-C14:0) [periplasm] -> H+ [cytosol] + tetradecanoate (n-C14:0) [cytosol]. Tetradecanoate transport via proton symport, periplasmatic, no gene assigned.
- L-tyrosine [extracellular space] <-> L-tyrosine [periplasm]. L-tyrosine diffusion extracellular to periplasm, no gene assigned.
- H+ [periplasm] + L-tyrosine [periplasm] <-> H+ [cytosol] + L-tyrosine [cytosol]. L-tyrosine reversible transport via proton symport, periplasmatic, no gene assigned.
- uracil [extracellular space] <-> uracil [periplasm]. uracil diffusion extracellular to periplasm, no gene assigned.
- H+ [periplasm] + uracil [periplasm] -> H+ [cytosol] + uracil [cytosol]. uracil transport in via proton symport, periplasmatic, no gene assigned.
- Uridine [extracellular space] <-> Uridine [periplasm]. Uridine diffusion extracellular to periplasm, no gene assigned.
- H+ [periplasm] + Uridine [periplasm] <-> H+ [cytosol] + Uridine [cytosol]. Uridine Transport in via Proton Symport Reversible, periplasmatic, no gene assigned.
- L-valine [extracellular space] <-> L-valine [periplasm]. L-valine diffusion extracellular to periplasm, no gene assigned.
- ATP [cytosol] + H2O [cytosol] + L-valine [periplasm] -> ADP [cytosol] + H+ [cytosol] + phosphate [cytosol] + L-valine [cytosol]. L-valine transport via ABC system, periplasmatic, no gene assigned.
- H+ [periplasm] + L-valine [periplasm] <-> H+ [cytosol] + L-valine [cytosol]. L-valine reversible transport via proton symport, periplasmatic, no gene assigned.
- Xanthine [extracellular space] <-> Xanthine [periplasm]. Xanthine diffusion extracellular to periplasm, no gene assigned.
- H+ [periplasm] + Xanthine [periplasm] -> H+ [cytosol] + Xanthine [cytosol]. xanthine transport in via proton symport, periplasmatic, no gene assigned.
- xanthosine [extracellular space] <-> xanthosine [periplasm]. xanthosine diffusion extracellular to periplasm, no gene assigned.
- H+ [periplasm] + xanthosine [periplasm] <-> H+ [cytosol] + xanthosine [cytosol]. Xanthosine transport via proton symport (periplasm), periplasmatic, no gene assigned.
- aldehydo-D-xylose [extracellular space] <-> aldehydo-D-xylose [periplasm]. aldehydo-D-xylose diffusion extracellular to periplasm, no gene assigned.
- ATP [cytosol] + H2O [cytosol] + aldehydo-D-xylose [periplasm] -> ADP [cytosol] + H+ [cytosol] + phosphate [cytosol] + aldehydo-D-xylose [cytosol]. D-xylose transport via ABC system, periplasmatic, no gene assigned.
- aldehydo-D-xylose [periplasm] <-> aldehydo-D-xylose [cytosol]. D-Xylose Reversible Transport, periplasmatic, no gene assigned.
- Zinc [extracellular space] <-> Zinc [periplasm]. Zinc diffusion extracellular to periplasm, no gene assigned.
- ATP [cytosol] + H2O [cytosol] + Zinc [periplasm] -> ADP [cytosol] + H+ [cytosol] + phosphate [cytosol] + Zinc [cytosol]. zinc transport via ABC system, periplasmatic (EC 3.6.3.5), no gene assigned.

Subsystem: Transport, periplasmatic